# Cardiolipin Biosynthesis CL(15:1(11Z)/16:1(11Z)/16:1(9Z)/23:1(9Z)) (PW012052)

Organism: Saccharomyces cerevisiae S288C
Source: YMDB

## Reactions of these enzymes among the pathway's metabolites
1. PA(15:1(11Z)/16:1(11Z)) + Hydrogen Ion + Cytidine triphosphate => Pyrophosphate + CDP-DG(15:1(11Z)/16:1(11Z)); enzyme: Phosphatidate cytidylyltransferase (CDS1), Phosphatidate cytidylyltransferase, mitochondrial (TAM41)
2. CDP-DG(15:1(11Z)/16:1(11Z)) + Glycerol 3-phosphate => PGP(15:1(11Z)/16:1(11Z)) + Hydrogen Ion + Cytidine monophosphate; enzyme: CDP-diacylglycerol--glycerol-3-phosphate 3-phosphatidyltransferase (PGS1)
3. PGP(15:1(11Z)/16:1(11Z)) + Water => Phosphate + PG(15:1(11Z)/16:1(11Z)); enzyme: Phosphatidylglycerophosphatase GEP4, mitochondrial (GEP4)
4. PG(15:1(11Z)/16:1(11Z)) + CDP-DG(16:1(9Z)/23:1(9Z)) => Cytidine monophosphate + Hydrogen Ion + CL(15:1(11Z)/16:1(11Z)/16:1(9Z)/23:1(9Z)); enzyme: Cardiolipin synthase (CRD1)
5. CL(15:1(11Z)/16:1(11Z)/16:1(9Z)/23:1(9Z)) => 1-MLCL(0:0/16:0/16:0/16:0); enzyme: Cld1p (N1P9W4)
6. 2-MLCL(16:0/16:0/16:0/0:0) => CL(15:1(11Z)/16:1(11Z)/16:1(9Z)/23:1(9Z)); enzyme: Taz1p (N1NWI7)

## Proteins
Probable 1-acyl-sn-glycerol-3-phosphate acyltransferase (SLC1, YDL052C, P33333); Glycerol-3-phosphate O-acyltransferase 1 (GPT1, YBL011W, P32784); Glycerol-3-phosphate O-acyltransferase 2 (GPT2, YKR067W, P36148); Lysophospholipid acyltransferase (ALE1, YOR175C, Q08548); CDP-diacylglycerol--glycerol-3-phosphate 3-phosphatidyltransferase (PGS1, YCL004W, P25578); Phosphatidate cytidylyltransferase (CDS1, YBR029C, P38221); Cardiolipin synthase (CRD1, YDL142C, Q07560); Lipase 5 (TGL5, YOR081C, Q12043); Lipase 4 (TGL4, YKR089C, P36165); Phosphatidylglycerophosphatase GEP4, mitochondrial (GEP4, YHR100C, P38812); Taz1p (N1NWI7); Cld1p (N1P9W4); Mitochondrial distribution and morphology protein 35 (MDM35, YKL053C-A, O60200); Mitochondrial distribution and morphology protein 10 (MDM10, YAL010C, P18409); Maintenance of mitochondrial morphology protein 1 (MMM1, YLL006W, P41800); Mitochondrial distribution and morphology protein 34 (MDM34, YGL219C, P53083); Phosphatidate cytidylyltransferase, mitochondrial (TAM41, YGR046W, P53230); Protein UPS1, mitochondrial (UPS1, YLR193C, Q05776); Lysophosphatidic acid:oleoyl-CoA acyltransferase 1 (LOA1, YPR139C, Q06508); Mitochondrial distribution and morphology protein 12 (MDM12, YOL009C, Q92328)

## Metabolites
Coenzyme A; Glycerol 3-phosphate; Pyrophosphate; LPA(16:0/0:0); Cytidine triphosphate; Palmityl-CoA; Dihydroxyacetone phosphate; Cytidine monophosphate; NADPH; NADP; hexadec-2-enoyl-CoA; palmitoyl-CoA; hydron; water; phosphate; PA(16:0/16:1(9Z)); CL(15:1(11Z)/16:1(11Z)/16:1(9Z)/23:1(9Z)); 1-MLCL(0:0/16:0/16:0/16:0); 2-MLCL(16:0/16:0/16:0/0:0); CDP-DG(15:1(11Z)/16:1(11Z)); CDP-DG(16:1(9Z)/23:1(9Z)); PA(15:1(11Z)/16:1(11Z)); PGP(15:1(11Z)/16:1(11Z)); PG(15:1(11Z)/16:1(11Z)); Glycerone phosphate